AGORA2 Bacteroides sp 2 1 22: Bile acid metabolism
Organism: Bacteroides sp 2 1 22
6 reactions and 1 gene.

reaction | equation | compartment | EC | gene rule | PMID
7AHSDH: 7-alpha-hydroxysteroid dehydrogenase | Cholate + NAD+ ⇌ 3alpha,12alpha-Dihydroxy-7-oxo-5beta-cholanate + H+ + NADH | cytosol | - | 469588.3.peg.1789 | -
GCDCHOLBHSepp: Glycochenodeoxycholate hydrolysis by bile salt hydrolase (EC 3.5.1.24), periplasmatic | glycochenodeoxycholate + H2O → chenodeoxycholate + Glycine + H+ | periplasm | - | - | -
CDCA7aHSDHepp: 7-alpha hydroxysteroid dehydrogenase, NAD+ dependent, chenodeoxycholate specific, periplasmatic | chenodeoxycholate [periplasm] + NAD+ [cytosol] ⇌ 7-Dehydrochenodeoxycholate [periplasm] + H+ [cytosol] + NADH [cytosol] | several | - | - | -
TCDCHOLBHSepp: Taurochenodeoxycholate hydrolysis by bile salt hydrolase (EC 3.5.1.24, EC 3.5.1.74), periplasmatic | H2O + taurochenodeoxycholate → chenodeoxycholate + H+ + Taurine | periplasm | - | - | -
TCHOLBHSepp: Taurocholate hydrolysis by bile salt hydrolase (EC 3.5.1.24), periplasmatic | H2O + taurocholate → Cholate + H+ + Taurine | periplasm | - | - | -
7AHSDHepp: 7-alpha hydroxysteroid dehydrogenase, NAD+ dependent, cholate specific, periplasmatic | Cholate [periplasm] + NAD+ [cytosol] ⇌ 3alpha,12alpha-Dihydroxy-7-oxo-5beta-cholanate [periplasm] + H+ [cytosol] + NADH [cytosol] | several | - | - | -